Tyrosine, Tryptophan, and Phenylalanine Metabolism in Saccharomyces cerevisiae S288C
Subsystem of iND750_with_groups (cnapy-org/metabolic-pathway-maps), a genome-scale metabolic model of Saccharomyces cerevisiae S288C. It holds 55 reactions and 35 genes.

1. Aldehyde dehydrogenase (acetaldehyde, NADP), EC 1.2.1.-, 1.2.1.4, 1.2.1.5
   NADP+ + H2O + Acetaldehyde → Acetate + NADPH + 2 H+  (cytosol)
   Genes: ALD6 [YPL061W]

2. Catalase, EC 1.11.1.21, 1.11.1.6
   2 Hydrogen peroxide → 2 H2O + O2  (cytosol)
   Genes: CTT1 [YGR088W]

3. Tryptophanyl tRNA synthetase  mitochondrial, EC 6.1.1.2
   ATP + L-Tryptophan + TRNA(Trp) → AMP + L-Tryptophanyl-tRNA(Trp) + Diphosphate  (mitochondria)
   Genes: MSW1 [YDR268W]

4. Aldehyde dehydrogenase  acetylaldehyde  NAD   mitochondrial, EC 1.2.1.3, 1.2.1.5
   Acetaldehyde + NAD+ + H2O → NADH + 2 H+ + Acetate  (mitochondria)
   Genes: ALD4 [YOR374W]

5. Aldehyde dehydrogenase  indole 3 acetaldehyde  NAD   mitochondrial, EC 1.2.1.3
   NAD+ + H2O + Indole 3 acetaldehyde → NADH + 2 H+ + Indole 3 acetate  (mitochondria)
   Genes: ALD4 [YOR374W]

6. TYRTAm
   L-Tyrosine + 2-Oxoglutarate ⇌ 3-(4-Hydroxyphenyl)pyruvate + L-Glutamate  (mitochondria)
   Genes: AAT1 [YKL106W]

7. Spermidine acetyltransferase, EC 2.3.1.57
   Acetyl-CoA + Spermidine → H+ + CoA + N1-Acetylspermidine  (cytosol)

8. Polyamine oxidase
   N1-Acetylspermidine + H2O + O2 → Hydrogen peroxide + 3 Aminopropanal + N Acetylputrescine  (cytosol)

9. Aldehyde dehydrogenase (phenylacetaldehyde, NAD), EC 1.2.1.39, 1.2.1.5
   H2O + NAD+ + Phenylacetaldehyde → Phenylacetic acid + 2 H+ + NADH  (cytosol)
   Genes: ALD2 [YMR170C] or ALD3 [YMR169C]

10. Aldehyde dehydrogenase  acetylaldehyde  NADP   mitochondrial, EC 1.2.1.-, 1.2.1.4, 1.2.1.5
   Acetaldehyde + H2O + NADP+ → 2 H+ + NADPH + Acetate  (mitochondria)
   Genes: ALD4 [YOR374W]

11. Catalase A  peroxisomal, EC 1.11.1.21, 1.11.1.6
   2 Hydrogen peroxide → O2 + 2 H2O  (peroxisome/glyoxysome)
   Genes: CTA1 [YDR256C]

12. 2 deoxy D arabino heptulosonate 7 phosphate synthetase  mitochondrial, EC 2.5.1.54
   Phosphoenolpyruvate + H2O + D-Erythrose 4-phosphate → 2-Dehydro-3-deoxy-D-arabino-heptonate 7-phosphate + Phosphate  (mitochondria)
   Genes: ARO3 [YDR035W]

13. Aldehyde dehydrogenase  indole 3 acetaldehyde  NADP   mitochondrial, EC 1.2.1.5
   H2O + NADP+ + Indole 3 acetaldehyde → 2 H+ + Indole 3 acetate + NADPH  (mitochondria)
   Genes: ALD5 [YER073W] or ALD4 [YOR374W]

14. TYRTAp
   2-Oxoglutarate + L-Tyrosine ⇌ L-Glutamate + 3-(4-Hydroxyphenyl)pyruvate  (peroxisome/glyoxysome)
   Genes: AAT2 [YLR027C]

15. Phenylalanyl tRNA synthetase  mitochondrial, EC 6.1.1.20
   ATP + L-Phenylalanine + TRNA(Phe) → AMP + Diphosphate + L-Phenylalanyl-tRNA(Phe)  (mitochondria)
   Genes: MSF1 [YPR047W]

16. Amidase, EC 3.5.1.4
   H2O + Indole 3 acetamide → Ammonium + Indole 3 acetate  (cytosol)
   Genes: AMD2 [YDR242W]

17. Indole 3 pyruvate decarboxylase, EC 4.1.1.43, 4.1.1.74
   Indolepyruvate + H+ ⇌ CO2 + Indole 3 acetaldehyde  (cytosol)
   Genes: ARO10 [YDR380W]

18. Aldehyde dehydrogenase  indole 3 acetaldehyde  NADP, EC 1.2.1.5
   Indole 3 acetaldehyde + NADP+ + H2O → NADPH + Indole 3 acetate + 2 H+  (cytosol)
   Genes: ALD6 [YPL061W]

19. 3-deoxy-D-arabino-heptulosonate 7-phosphate synthetase, EC 2.5.1.54
   D-Erythrose 4-phosphate + H2O + Phosphoenolpyruvate → 2-Dehydro-3-deoxy-D-arabino-heptonate 7-phosphate + Phosphate  (cytosol)
   Genes: ARO4 [YBR249C] or ARO3 [YDR035W]

20. 3-dehydroquinate synthase, EC 4.2.3.4
   2-Dehydro-3-deoxy-D-arabino-heptonate 7-phosphate → Phosphate + 3-Dehydroquinate  (cytosol)
   Genes: ARO1 [YDR127W]

21. 3-dehydroquinate dehydratase, irreversible, EC 4.2.1.10
   3-Dehydroquinate → H2O + 3-Dehydroshikimate  (cytosol)
   Genes: ARO1 [YDR127W]

22. Shikimate dehydrogenase, EC 1.1.1.25, 1.1.1.282
   NADPH + H+ + 3-Dehydroshikimate → NADP+ + Shikimate  (cytosol)
   Genes: ARO1 [YDR127W]

23. Shikimate kinase, EC 2.7.1.71
   ATP + Shikimate → ADP + H+ + Shikimate 5-phosphate  (cytosol)
   Genes: ARO1 [YDR127W]

24. 3-phosphoshikimate 1-carboxyvinyltransferase, EC 2.5.1.19
   Phosphoenolpyruvate + Shikimate 5-phosphate → 5-O-(1-Carboxyvinyl)-3-phosphoshikimate + Phosphate  (cytosol)
   Genes: ARO1 [YDR127W]

25. Chorismate synthase, EC 4.2.3.5
   5-O-(1-Carboxyvinyl)-3-phosphoshikimate → Chorismate + Phosphate  (cytosol)
   Genes: ARO2 [YGL148W]

26. Chorismate mutase, EC 5.4.99.5
   Chorismate → Prephenate  (cytosol)
   Genes: ARO7 [YPR060C]

27. Prephenate dehydrogenase  NADP, EC 1.3.1.13
   Prephenate + NADP+ → CO2 + NADPH + 3-(4-Hydroxyphenyl)pyruvate  (cytosol)
   Genes: TYR1 [YBR166C]

28. Tyrosine transaminase  irreversible, EC 2.6.1.1, 2.6.1.5, 2.6.1.57
   L-Glutamate + 3-(4-Hydroxyphenyl)pyruvate → 2-Oxoglutarate + L-Tyrosine  (cytosol)
   Genes: ARO9 [YHR137W] or ARO8 [YGL202W]

29. Phenylalanine transaminase, EC 2.6.1.1, 2.6.1.5, 2.6.1.57
   2-Oxoglutarate + L-Phenylalanine ⇌ L-Glutamate + Phenylpyruvate  (cytosol)
   Genes: ARO9 [YHR137W]

30. Tyrosine transaminase, EC 2.6.1.1, 2.6.1.5, 2.6.1.57
   2-Oxoglutarate + L-Tyrosine ⇌ L-Glutamate + 3-(4-Hydroxyphenyl)pyruvate  (cytosol)
   Genes: AAT2 [YLR027C]

31. 4 Hydroxyphenylpyruvateoxygen oxidoreductase, EC 1.13.11.27
   O2 + 3-(4-Hydroxyphenyl)pyruvate → CO2 + Homogentisate  (cytosol)

32. Homogentisateoxygen 1 2 oxidoreductase  decyclizing, EC 1.13.11.5
   O2 + Homogentisate → H+ + 4 Maleylacetoacetate  (cytosol)

33. Maleylacetoacetate isomerase, EC 5.2.1.2
   4 Maleylacetoacetate → 4 Fumarylacetoacetate  (cytosol)

34. Fumarylacetoacetase, EC 3.7.1.2
   H2O + 4 Fumarylacetoacetate → Fumarate + H+ + Acetoacetate  (cytosol)

35. Tyrosyl-tRNA synthetase, EC 6.1.1.1
   TRNA(Tyr) + ATP + L-Tyrosine → Diphosphate + L-Tyrosyl-tRNA(Tyr) + AMP  (cytosol)
   Genes: TYS1 [YGR185C]

36. Prephenate dehydratase, EC 4.2.1.51, 4.2.1.91
   H+ + Prephenate → H2O + CO2 + Phenylpyruvate  (cytosol)
   Genes: PHA2 [YNL316C]

37. Prephenate dehydrogenase, EC 1.3.1.12
   Prephenate + NAD+ → NADH + 3-(4-Hydroxyphenyl)pyruvate + CO2  (cytosol)

38. Tyrosyl tRNA synthetase  mitochondrial, EC 6.1.1.1
   ATP + L-Tyrosine + TRNA(Tyr) → AMP + Diphosphate + L-Tyrosyl-tRNA(Tyr)  (mitochondria)
   Genes: MSY1 [YPL097W]

39. Diamine transaminase, EC 2.3.1.57
   Acetyl-CoA + Spermine → N1 Acetylspermine + H+ + CoA  (cytosol)

40. Poylamine oxidase, EC 1.5.3.16
   H2O + N1 Acetylspermine + O2 → 3 Aminopropanal + N1-Acetylspermidine + Hydrogen peroxide  (cytosol)

41. Amidase, EC 3.5.1.11, 3.5.1.4
   H2O + 2 Phenylacetamide → Phenylacetic acid + Ammonium  (cytosol)
   Genes: AMD2 [YDR242W]

42. Phenylalanyl-tRNA synthetase, EC 6.1.1.20
   TRNA(Phe) + ATP + L-Phenylalanine → Diphosphate + L-Phenylalanyl-tRNA(Phe) + AMP  (cytosol)
   Genes: FRS1 [YLR060W] and FRS2 [YFL022C]

43. 3 Hydroxy L kynurenine hydrolase, EC 3.7.1.3
   H2O + 3 Hydroxy L kynurenine → 3 Hydroxyanthranilate + L-Alanine  (cytosol)
   Genes: BNA5 [YLR231C]

44. 3 hydroxyanthranilate 3 4 dioxygenase, EC 1.13.11.6
   O2 + 3 Hydroxyanthranilate → H+ + 2 Amino 3 carboxymuconate semialdehyde  (cytosol)
   Genes: BNA1 [YJR025C]

45. Picolinic acid decarboxylase, EC 4.1.1.45
   H+ + 2 Amino 3 carboxymuconate semialdehyde → CO2 + 2-Aminomuconate 6-semialdehyde  (cytosol)

46. Aminomuconate-semialdehyde dehydrogenase, EC 1.2.1.32
   H2O + 2-Aminomuconate 6-semialdehyde + NAD+ → 2-Aminomuconate + 2 H+ + NADH  (cytosol)

47. L Tryptophanoxygen 2 3 oxidoreductase  decyclizing, EC 1.13.11.11, 1.13.11.52
   O2 + L-Tryptophan → L Formylkynurenine  (cytosol)
   Genes: BNA2 [YJR078W]

48. N Formyl L kynurenine amidohydrolase, EC 3.5.1.9
   H2O + L Formylkynurenine → Formate + H+ + L Kynurenine  (cytosol)

49. Kynurenine 3 monooxygenase, EC 1.14.13.9
   NADPH + H+ + L Kynurenine + O2 → 3 Hydroxy L kynurenine + NADP+ + H2O  (cytosol)
   Genes: BNA4 [YBL098W]

50. Kynureninase, EC 3.7.1.3
   H2O + L Kynurenine → H+ + L-Alanine + Anthranilate  (cytosol)
   Genes: BNA5 [YLR231C]

51. Anthranilate phosphoribosyltransferase, EC 2.4.2.18
   5-Phospho-alpha-D-ribose 1-diphosphate + Anthranilate → Diphosphate + N-(5-Phospho-D-ribosyl)anthranilate  (cytosol)
   Genes: TRP4 [YDR354W]

52. Phosphoribosylanthranilate isomerase (irreversible), EC 5.3.1.24
   N-(5-Phospho-D-ribosyl)anthranilate → 1-(2-Carboxyphenylamino)-1-deoxy-D-ribulose 5-phosphate  (cytosol)
   Genes: TRP1 [YDR007W]

53. Indole-3-glycerol-phosphate synthase, EC 4.1.1.48
   H+ + 1-(2-Carboxyphenylamino)-1-deoxy-D-ribulose 5-phosphate → H2O + C'-(3-Indolyl)-glycerol 3-phosphate + CO2  (cytosol)
   Genes: TRP3 [YKL211C]

54. Tryptophan synthase (indoleglycerol phosphate), EC 4.2.1.20
   L-Serine + C'-(3-Indolyl)-glycerol 3-phosphate → Glyceraldehyde 3-phosphate + L-Tryptophan + H2O  (cytosol)
   Genes: TRP5 [YGL026C]

55. Tryptophanyl-tRNA synthetase, EC 6.1.1.2
   TRNA(Trp) + L-Tryptophan + ATP → Diphosphate + L-Tryptophanyl-tRNA(Trp) + AMP  (cytosol)
   Genes: WRS1 [YOL097C]